Rhodosporidium toruloides-GEM_v1.3.0 (ranaabarghout/kinGEMs): Propanoate metabolism
Organism: Rhodotorula toruloides NP11
23 reactions and 22 genes.
The model file names no subsystems; reactions are grouped by the subsystem or pathway that their identifiers have in BiGG, VMH, KEGG or MetaCyc, so a group may be only a fragment of its pathway.

- 2-oxoglutarate + gamma-aminobutyrate => L-glutamate + succinic semialdehyde in the cytoplasm. 4-aminobutyrate transaminase (EC 2.6.1.19), encoded by RHTO_00202. Included by getModelFromHomology
- acetate + ATP + CoA => acetyl-CoA + AMP + diphosphate in the cytoplasm. acetyl-CoA synthetase (EC 6.2.1.1), encoded by RHTO_08027. Included by getModelFromHomology
- 2 acetyl-CoA => acetoacetyl-CoA + CoA in the cytoplasm. acetyl-CoA C-acetyltransferase (EC 2.3.1.9), encoded by RHTO_02048. Included by getModelFromHomology
- acetyl-CoA + ATP + bicarbonate => ADP + H+ + malonyl-CoA + phosphate in the cytoplasm. acetyl-CoA carboxylase, reaction (EC 6.3.4.14), encoded by RHTO_02161 and RHTO_02004. Identified from homology to Yarrowia lipolytica
- acetate + ATP + CoA => acetyl-CoA + AMP + diphosphate in the mitochondrion. acetyl-CoA synthetase (EC 6.2.1.1), encoded by RHTO_08027. Included by getModelFromHomology
- 2 acetyl-CoA => acetoacetyl-CoA + CoA in the mitochondrion. acetyl-CoA C-acetyltransferase (EC 2.3.1.9), encoded by RHTO_02048. Included by getModelFromHomology
- acetyl-CoA + ATP + bicarbonate => ADP + H+ + malonyl-CoA + phosphate in the mitochondrion. acetyl-Coa carboxylase (EC 6.3.4.14, 6.4.1.2), encoded by RHTO_02004. Included by getModelFromHomology
- acetate + ATP + CoA => acetyl-CoA + AMP + diphosphate in the nucleus. acetyl-CoA synthetase nuclear (EC 6.2.1.1), encoded by RHTO_08027. Included by getModelFromHomology
- 2-methylcitrate => (2S,3R)-3-hydroxybutane-1,2,3-tricarboxylic acid in the mitochondrion. aconitase (EC 4.2.1.79), encoded by RHTO_05042. Included by getModelFromHomology
- L-glycine + NAD + THF => 5,10-methylenetetrahydrofolate + ammonium + CO2 + NADH in the mitochondrion. glycine cleavage system (EC 1.4.4.2, 1.8.1.4, 2.1.2.10), encoded by RHTO_02808 and RHTO_01709 and RHTO_07893 and RHTO_06925. Included by getModelFromHomology
- ATP + CoA + itaconate => ADP + itaconyl-CoA + phosphate in the mitochondrion. itaconate-CoA ligase (ADP-forming) (EC 6.2.1.5), encoded by RHTO_05264 and RHTO_01205. Included by getModelFromHomology
- H+ + methylglyoxal + NADPH => (S)-lactaldehyde + NADP(+) in the cytoplasm. L-lactaldehyde:NADP+ 1-oxidoreductase (EC 1.1.1.-, 1.1.1.21, 1.1.1.265, 1.1.1.283), encoded by RHTO_00641 or RHTO_03406 or RHTO_03963. Included by getModelFromHomology
- CoA + NAD + pyruvate => acetyl-CoA + CO2 + NADH in the mitochondrion. pyruvate dehydrogenase (EC 1.2.4.1, 1.8.1.4, 2.3.1.12), encoded by RHTO_07250 and RHTO_01852 and RHTO_07893 and RHTO_01754 and RHTO_03543. Included by getModelFromHomology
- 5,10-methenyl-THF + H2O => 5-formyltetrahydrofolic acid + H+ in the mitochondrion. tetrahydrofolate aminomethyltransferase (EC 1.4.4.2, 1.8.1.4, 2.1.2.10), encoded by RHTO_02808 and RHTO_01709 and RHTO_07893 and RHTO_06925. Included by getModelFromHomology
- H+ + L-glycine + lipoamide => CO2 + S(8)-aminomethyldihydrolipoamide in the mitochondrion. glycine-cleavage complex (lipoamide) (EC 1.4.4.2, 1.8.1.4, 2.1.2.10), encoded by RHTO_02808 and RHTO_01709 and RHTO_07893 and RHTO_06925. Included by getModelFromHomology
- S(8)-aminomethyldihydrolipoamide + THF => 5,10-methylenetetrahydrofolate + ammonium + dihydrolipoamide in the mitochondrion. glycine-cleavage system (lipoamide) (EC 1.4.4.2, 1.8.1.4, 2.1.2.10), encoded by RHTO_02808 and RHTO_01709 and RHTO_07893 and RHTO_06925. Included by getModelFromHomology
- dihydrolipoamide + NAD => H+ + lipoamide + NADH in the mitochondrion. glycine-cleavage complex (lipoamide) (EC 1.2.4.2, 1.4.4.2, 1.8.1.4, 2.1.2.10, 2.3.1.61), encoded by (RHTO_02312 and RHTO_07893 and RHTO_04225) or (RHTO_02312 and RHTO_07893 and RHTO_07860) or (RHTO_02808 and RHTO_01709 and RHTO_07893 and RHTO_06925) or RHTO_07860. Included by getModelFromHomology
- 2-oxoglutarate + H+ + lipoamide => CO2 + S(8)-succinyldihydrolipoamide in the mitochondrion. oxoglutarate dehydrogenase (lipoamide) (EC 1.2.4.2, 1.8.1.4, 2.3.1.61), encoded by RHTO_02312 and RHTO_07893 and RHTO_07860. Included by getModelFromHomology
- CoA + S(8)-succinyldihydrolipoamide => dihydrolipoamide + succinyl-CoA in the mitochondrion. oxoglutarate dehydrogenase (dihydrolipoamide S-succinyltransferase) (EC 1.2.4.2, 1.8.1.4, 2.3.1.61), encoded by RHTO_02312 and RHTO_07893 and RHTO_07860. Included by getModelFromHomology
- ADP + phosphate + succinyl-CoA => ATP + CoA + succinate in the mitochondrion. succinate-CoA ligase (ADP-forming) (EC 6.2.1.5), encoded by RHTO_05264 and RHTO_01205. Included by getModelFromHomology
- H+ + L-glycine + lipoylprotein => CO2 + S(8)-aminomethyldihydrolipoylprotein in the mitochondrion. glycine-cleavage complex (lipoylprotein) (EC 1.4.4.2, 1.8.1.4, 2.1.2.10), encoded by RHTO_02808 and RHTO_01709 and RHTO_07893 and RHTO_06925. Included by getModelFromHomology
- S(8)-aminomethyldihydrolipoylprotein + THF => 5,10-methylenetetrahydrofolate + ammonium + dihydrolipoylprotein in the mitochondrion. glycine-cleavage complex (lipoylprotein) (EC 1.4.4.2, 1.8.1.4, 2.1.2.10), encoded by RHTO_02808 and RHTO_01709 and RHTO_07893 and RHTO_06925. Included by getModelFromHomology
- dihydrolipoylprotein + NAD => H+ + lipoylprotein + NADH in the mitochondrion. glycine-cleavage complex (lipoylprotein) (EC 1.4.4.2, 1.8.1.4, 2.1.2.10), encoded by RHTO_02808 and RHTO_01709 and RHTO_07893 and RHTO_06925. Included by getModelFromHomology

Genes: RHTO_00202, RHTO_02048, RHTO_02004, RHTO_02161, RHTO_08027, RHTO_05042, RHTO_02808, RHTO_01709, RHTO_07893, RHTO_06925, RHTO_02312, RHTO_04225, RHTO_07860, RHTO_05264, RHTO_01205, RHTO_00641, RHTO_03406, RHTO_03963, RHTO_07250, RHTO_01852, RHTO_01754, RHTO_03543